One subsystem of Staphylococcus aureus subsp. aureus Mu3 SEED model (ModelSEED/ProjectNotebooks), a genome-scale metabolic model of Staphylococcus aureus subsp. aureus Mu3: 4 reactions and 4 genes.

reaction | equation | compartment | EC | gene rule | PMID
N-Formimino-L-glutamate formiminohydrolase | L-Glutamate + Formamide => H2O + N-Formimino-L-glutamate | cytosol | 3.5.3.8 | peg.2141 | -
4-imidazolone-5-propanoate amidohydrolase | H2O + 4-Imidazolone-5-propanoate => N-Formimino-L-glutamate | cytosol | 3.5.2.7 | peg.2137 | -
4,5-Dihydro-4-oxo-5-imidazolepropanoate hydro-lyase | 4-Imidazolone-5-propanoate <=> H2O + Urocanate | cytosol | 4.2.1.49 | peg.2138 | -
L-Histidine ammonia-lyase | L-Histidine => NH3 + Urocanate | cytosol | 4.3.1.3 | peg.8 | -

Subsystem: Histidine Degradation